MetaCyc:L-threonine biosynthesis in an organism or community that the file does not name
Subsystem of Model Exported from COBRA Toolbox (emilpaulitz/PCM), a genome-scale metabolic model of an organism or community that the file does not name. It holds 3 reactions and 3 genes.

- Adenosine 5-triphosphate + Homoserine + 0.216762 prot_G00471 → Adenosine 5-diphosphate + H+, proton + O-Phosphohomoserine in the chloroplast. H-Ser kinase (EC 2.7.1.39), encoded by ATBay_0_2G17430. Rhea 13985, 13986; KEGG R01771; MetaNetX MNXR100737.
- H2O, water + O-Phosphohomoserine + 3.77698 prot_G00398 → Orthophosphate + L-Threonine in the chloroplast. O-phospho-L-homoserine phosphate-lyase (adding water;L-threonine-forming) (EC 4.2.3.1), encoded by ATBay_0_1G65520. Rhea 10840, 10841; KEGG R01466; MetaNetX MNXR104846.
- H2O, water + O-Phosphohomoserine + 3.83048 prot_G01000 → Orthophosphate + L-Threonine in the chloroplast. O-phospho-L-homoserine phosphate-lyase (adding water;L-threonine-forming) (EC 4.2.3.1), encoded by ATBay_0_4G36870. Rhea 10840, 10841; KEGG R01466; MetaNetX MNXR104846.